Clostridium_sp_M62 (aitorres2/Analysis-of-Metabolic-Interactions-in-a-Synthetic-Consortium-Including-Butyrogenic-Gut-Microbes): L-methionine biosynthesis I
Organism: an organism or community that the file does not name
20 reactions and 5 genes.

1. Succinyl-CoA:L-homoserine O-succinyltransferase, EC 2.3.1.46
   Succinyl-CoA + L-Homoserine -> CoA + O-Succinyl-L-homoserine  (cytosol)
   Genes: contig_36_13490_12564

2. O-Succinyl-L-homoserine succinate-lyase (adding cysteine), EC 2.5.1.48
   H+ + Cystathionine + Succinate <-> L-Cysteine + O-Succinyl-L-homoserine  (cytosol)
   Genes: contig_4_139240_138014

3. L-Cysteine hydrogen-sulfide-lyase (deaminating; pyruvate-forming), EC 4.4.1.13, 4.4.1.6, 4.4.1.8
   H2O + L-Cysteine -> H+ + Pyruvate + NH3 + H2S  (cytosol)
   Genes: contig_11_61739_62878 or contig_21_89334_88171 or contig_4_139240_138014

4. L-Cystine L-Cysteine-lyase (deaminating), EC 4.4.1.13, 4.4.1.6, 4.4.1.8
   H2O + L-Cystine <-> Pyruvate + NH3 + Thiocysteine  (cytosol)
   Genes: contig_11_61739_62878 or contig_21_89334_88171 or contig_4_139240_138014

5. O4-succinyl-L-homoserine:hydrogen sulfide S-(3-amino-3-carboxypropyl)transferase, EC 2.5.1.48
   H2S + O-Succinyl-L-homoserine <-> Homocysteine + Succinate  (cytosol)
   Genes: contig_4_139240_138014

6. O4-succinyl-L-homoserine:L-selenocysteine Se-(3-amino-3-carboxypropyl)transferase, EC 2.5.1.48
   Selenocysteine + O-Succinylhomoserine <-> H+ + Succinate + Selenocystathionine  (cytosol)
   Genes: contig_4_139240_138014

7. O-Succinyl-L-homoserine succinate-lyase (adding cysteine), EC 2.5.1.48
   L-Cysteine + O-Succinyl-L-homoserine <-> H+ + Succinate + (2R)-2-azaniumyl-4-{[(2R)-2-azaniumyl-2-carboxylatoethyl]sulfanyl}butanoate  (cytosol)
   Genes: contig_4_139240_138014

8. L-cystathionine L-homocysteine-lyase (deaminating; pyruvate-forming), EC 4.4.1.13, 4.4.1.6, 4.4.1.8
   H2O + (2R)-2-azaniumyl-4-{[(2R)-2-azaniumyl-2-carboxylatoethyl]sulfanyl}butanoate -> Pyruvate + NH3 + Homocysteine  (cytosol)
   Genes: contig_11_61739_62878 or contig_21_89334_88171 or contig_4_139240_138014

9. 5-Methyltetrahydrofolate:L-homocysteine S-methyltransferase, EC 2.1.1.13
   Homocysteine + 5-Methyltetrahydrofolate -> L-Methionine + Tetrahydrofolate  (cytosol)
   Genes: contig_25_75290_73620

10. 5-Methyltetrahydropteroyltri-L-glutamate:L-homocysteine S-methyltransferase, EC 2.1.1.14
   Homocysteine + 5-Methyltetrahydropteroyltri-L-glutamate -> L-Methionine + Tetrahydropteroyltri-L-glutamate  (cytosol)

11. 5-methyltetrahydropteroyltri-L-glutamate:L-selenohomocysteine Se-methyltransferase, EC 2.1.1.13
   5-Methyltetrahydropteroyltri-L-glutamate + Selenohomocysteine <-> Tetrahydropteroyltri-L-glutamate + Selenomethionine  (cytosol)
   Genes: contig_25_75290_73620

12. Selenocystathionine L-homocysteine-lyase (deaminating), EC 4.4.1.13, 4.4.1.6, 4.4.1.8
   H2O + Selenocystathionine -> Pyruvate + NH3 + Selenohomocysteine  (cytosol)
   Genes: contig_11_61739_62878 or contig_21_89334_88171 or contig_4_139240_138014

13. O-Acetylhomoserine succinate-lyase (adding cysteine), EC 2.5.1.48
   Selenocysteine + O-Acetylhomoserine <-> H+ + Acetate + Selenocystathionine  (cytosol)
   Genes: contig_4_139240_138014

14. O-Acetyl-L-homoserine succinate-lyase (adding cysteine), EC 2.5.1.48
   O-Acetyl-L-homoserine + L-Cysteine <-> H+ + Acetate + Cystathionine  (cytosol)
   Genes: contig_4_139240_138014

15. Cystathionine L-homocysteine-lyase (deaminating), EC 4.4.1.13, 4.4.1.6, 4.4.1.8
   H2O + Cystathionine -> Pyruvate + NH3 + Homocysteine  (cytosol)
   Genes: contig_11_61739_62878 or contig_21_89334_88171 or contig_4_139240_138014

16. O-phosphorylhomoserine:selenocysteine Se-(3-amino-3-carboxypropyl)transferase, EC 2.5.1.48
   Selenocysteine + O-Phosphorylhomoserine <-> Phosphate + H+ + Selenocystathionine  (cytosol)
   Genes: contig_4_139240_138014

17. O-succinylhomoserine lyase (methanethiol), EC 2.5.1.48
   MTTL + O-Succinyl-L-homoserine -> H+ + L-Methionine + Succinate  (cytosol)
   Genes: contig_4_139240_138014

18. S-Alkyl-L-cysteine alkylthiol-lyase (deaminating), EC 4.4.1.13, 4.4.1.6, 4.4.1.8
   H2O + H+ + S-Alkyl-L-cysteine -> Pyruvate + NH3 + Alkyl thiol  (cytosol)
   Genes: contig_11_61739_62878 or contig_21_89334_88171 or contig_4_139240_138014

19. RS-CH2-CH(NH3+)COO- thiol-lyase (deaminating), EC 4.4.1.13, 4.4.1.6, 4.4.1.8
   H2O + H+ + S-Aryl-L-cysteine -> Pyruvate + NH3 + RSH  (cytosol)
   Genes: contig_11_61739_62878 or contig_21_89334_88171 or contig_4_139240_138014

20. O-phosphorylhomoserine:selenocysteine Se-(3-amino-3-carboxypropyl)transferase, EC 2.5.1.48
   O-Phospho-L-homoserine + Selenocysteine -> Phosphate + Selenocystathionine  (cytosol)
   Genes: contig_4_139240_138014